pyrimidine deoxyribonucleosides degradation in an organism or community that the file does not name
Subsystem of C_acetobutylicum (DriesClose/Validation-PaRMMoSaHN), a genome-scale metabolic model of an organism or community that the file does not name. It holds 9 reactions and 2 genes.

- Phosphate + Thymidine ⇌ Thymine + deoxyribose-1-phosphate in the cytosol. thymidine:phosphate deoxy-alpha-D-ribosyltransferase (EC 2.4.2.2, 2.4.2.4), encoded by BCPNCO_08025.
- Phosphate + Deoxyguanosine ⇌ Guanine + deoxyribose-1-phosphate in the cytosol. Deoxyguanosine:orthophosphate ribosyltransferase (EC 2.4.2.2, 2.4.2.4), encoded by BCPNCO_08025 or BCPNCO_10610.
- Phosphate + Deoxyuridine ⇌ Uracil + deoxyribose-1-phosphate in the cytosol. deoxyuridine:orthophosphate 2-deoxy-D-ribosyltransferase (EC 2.4.2.2, 2.4.2.4), encoded by BCPNCO_08025 or BCPNCO_10610.
- Phosphate + Uridine ⇌ Uracil + Ribose 1-phosphate in the cytosol. Uridine:phosphate alpha-D-ribosyltransferase (EC 2.4.2.2, 2.4.2.3), encoded by BCPNCO_08025.
- Phosphate + Cytidine ⇌ Ribose 1-phosphate + Cytosine in the cytosol. Cytidine:orthophosphate alpha-D-ribosyltransferase (EC 2.4.2.3, 2.4.2.2), encoded by BCPNCO_08025.
- Phosphate + Deoxyinosine ⇌ HYXN + deoxyribose-1-phosphate in the cytosol. Deoxyinosine:orthophosphate ribosyltransferase (EC 2.4.2.2, 2.4.2.4), encoded by BCPNCO_08025 or BCPNCO_10610.
- deoxyribose-1-phosphate + 5-FU ⇌ Phosphate + Floxuridine in the cytosol. 5-fluorodeoxyuridine:phosphate deoxy-alpha-D-ribosyltransferase (EC 2.4.2.2, 2.4.2.4), encoded by BCPNCO_08025.
- Phosphate + N-D-Ribosylpyrimidine → H+ + Ribose 1-phosphate + Pyrimidine in the cytosol. Pyrimidine-nucleoside:orthophosphate alpha-D-ribosyltransferase (EC 2.4.2.3, 2.4.2.2), encoded by BCPNCO_08025.
- Phosphate + Doxifluridine ⇌ 5-FU + 5-Deoxyribose-1-phosphate in the cytosol. 5'-deoxy-5-fluorouridine:phosphate deoxy-alpha-D-ribosyltransferase (EC 2.4.2.2, 2.4.2.4), encoded by BCPNCO_08025.

Genes: BCPNCO_08025, BCPNCO_10610